Organism: Bos taurus
Category: Metabolic

Summary:
A triglyceride (TG, triacylglycerol, TAG, or triacylglyceride) is an ester derived from glycerol and three fatty acids. Triglycerides are the main constituents of body fat in humans and other animals, as well as vegetable fat. They are also present in the blood to enable the bidirectional transference of adipose fat and blood glucose from the liver, and are a major component of human skin oils (Wikipedia). De novo biosynthesis of triglycerides is also known as the phosphatidic acid pathway, and it is mainly associated with the liver and adipose tissue. All membrane-localized enzymes are coloured dark green in the image. First, dihydroxyacetone phosphate (or glycerone phosphate) from glycolysis is used by the cytosolic enzyme glycerol-3-phosphate dehydrogenase [NAD(+)] to synthesize sn-glycerol 3-phosphate. Second, the mitochondrial outer membrane enzyme glycerol-3-phosphate acyltransferase esterifies an acyl-group to the sn-1 position of sn-glycerol 3-phosphate to form 1-acyl-sn-glycerol 3-phosphate (lysophosphatidic acid or LPA). The next three steps are localized to the endoplasmic reticulum membrane. The enzyme 1-acyl-sn-glycerol-3-phosphate acyltransferase converts LPA into phosphatidic acid (1,2-diacyl-sn-glycerol 3-phosphate) by esterifying an acyl-group to the sn-2 position of the glycerol backbone. Next, magnesium-dependent phosphatidate phosphatase catalyzes the conversion of phosphatidic acid into diacylglycerol. Last, the enzyme diacylglycerol O-acyltransferase synthesizes triacylglycerol from diacylglycerol and a fatty acyl-CoA.

Reactions:
1. NADH + Dihydroxyacetone phosphate + Hydrogen Ion => NAD + Glycerol 3-phosphate; catalyst: Glycerol-3-phosphate dehydrogenase [NAD(+)], cytoplasmic (GPD1)
2. Heneicosanoyl-CoA + Glycerol 3-phosphate => Coenzyme A + LPA(21:0/0:0); catalyst: Dihydroxyacetone phosphate acyltransferase (GNPAT)
3. Transport: LPA(21:0/0:0) [Mitochondrial Outer Membrane] => LPA(21:0/0:0) [Endoplasmic Reticulum Membrane]
4. LPA(21:0/0:0) + Tetradecanoyl-CoA => Coenzyme A + PA(21:0/14:0); catalyst: 1-acyl-sn-glycerol-3-phosphate acyltransferase alpha (AGPAT1)
5. Water + PA(21:0/14:0) => DG(21:0/14:0/0:0) + Phosphate; catalyst: Lipin 1 (LPIN1)
6. DG(21:0/14:0/0:0) + Decanoyl-CoA => Coenzyme A + TG(21:0/14:0/10:0); catalyst: Diacylglycerol O-acyltransferase 1 (DGAT1)

Linked pathways:
Glycolysis via Dihydroxyacetone phosphate

Proteins:
Glycerol-3-phosphate dehydrogenase [NAD(+)], cytoplasmic (GPD1, Q5EA88); Dihydroxyacetone phosphate acyltransferase (GNPAT, A4IF87); Lipin 1 (LPIN1, E1BPE8); Diacylglycerol O-acyltransferase 1 (DGAT1, Q8MK44); 1-acyl-sn-glycerol-3-phosphate acyltransferase alpha (AGPAT1, Q95JH2)

Metabolites:
Coenzyme A; DG(21:0/14:0/0:0); Decanoyl-CoA; Dihydroxyacetone phosphate; Glycerol 3-phosphate; Heneicosanoyl-CoA; Hydrogen Ion; LPA(21:0/0:0); NAD; NADH; PA(21:0/14:0); Phosphate; TG(21:0/14:0/10:0); Tetradecanoyl-CoA; Water

Pathway: De Novo Triacylglycerol Biosynthesis TG(21:0/14:0/10:0) (SMP0108347, PW109389)